Fatty Acid Degradation in Leptotrichia hofstadii
Subsystem of 157688.7 (emmamglass/ProbioticsAndWomensHealth), a genome-scale metabolic model of Leptotrichia hofstadii. It holds 5 reactions and 4 genes.
The model file names no subsystems; reactions are grouped by the subsystem or pathway that their identifiers have in BiGG, VMH, KEGG or MetaCyc, so a group may be only a fragment of its pathway.
Gene identifiers with a prefix, such as shg:Sph21_0824, appear to be sequence matches in KEGG and can belong to other species.

1. Butanoyl-CoA:oxygen 2-oxidoreductase (rxn31412_c), EC 1.3.3.6, 1.3.8.1, 1.3.99.-
   Butyryl-CoA + FAD ⇌ Crotonyl-CoA + FADH2  (cytosol)
   Genes: shg:Sph21_0824

2. Lauroyl-CoA:(acceptor) 2,3-oxidoreductase (rxn31441_c), EC 1.3.3.6, 1.3.99.-, 1.3.99.13
   (2E)-Dodecenoyl-CoA + FADH2 → Lauroyl-CoA + FAD  (cytosol)
   Genes: shg:Sph21_0824

3. Octanoyl-CoA:oxygen 2-oxidoreductase (rxn31439_c), EC 1.3.3.6, 1.3.99.-, 1.3.99.13
   (2E)-Octenoyl-CoA + FADH2 → Octanoyl-CoA + FAD  (cytosol)
   Genes: shg:Sph21_0824

4. Decanoyl-CoA:(acceptor) 2,3-oxidoreductase (rxn31451_c), EC 1.3.3.6, 1.3.99.-, 1.3.99.13
   (2E)-Decenoyl-CoA + FADH2 → Decanoyl-CoA + FAD  (cytosol)
   Genes: shg:Sph21_0824

5. primary_alcohol:NAD+ oxidoreductase (rxn05871_c), EC 1.1.1.1, 1.1.1.71
   1-Alcohol + NAD ⇌ NADH + H+ + RCHO  (cytosol)
   Genes: lhf:JCM16775_2076 or lli:uc509_1501 or lhf:JCM16775_1962